A KEGG organism pathway
Organism: Sulfurimonas denitrificans (Prokaryotes > Bacteria > Campylobacterota > Sulfurimonas)
Derived from the reference map by orthology, which does not show that the pathway is active here.

[Reaction sequence 1]
(1) D-Fructose 6-phosphate => D-Glucosamine 6-phosphate. L-Glutamine + D-Fructose 6-phosphate <=> L-Glutamate + D-Glucosamine 6-phosphate (R00768, EC 2.6.1.16). Catalysed by glutamine---fructose-6-phosphate transaminase (isomerizing): Suden_1483.
(2) D-Glucosamine 6-phosphate => alpha-D-Glucosamine 1-phosphate. alpha-D-Glucosamine 1-phosphate <=> D-Glucosamine 6-phosphate (R02060, EC 5.4.2.10). Catalysed by phosphoglucosamine mutase: Suden_2039.
(3) alpha-D-Glucosamine 1-phosphate => N-Acetyl-alpha-D-glucosamine 1-phosphate. Acetyl-CoA + alpha-D-Glucosamine 1-phosphate <=> CoA + N-Acetyl-alpha-D-glucosamine 1-phosphate (R05332, EC 2.3.1.157). Catalysed by bifunctional UDP-N-acetylglucosamine pyrophosphorylase / glucosamine-1-phosphate N-acetyltransferase: Suden_1014.
(4) N-Acetyl-alpha-D-glucosamine 1-phosphate => UDP-N-acetyl-alpha-D-glucosamine. UTP + N-Acetyl-alpha-D-glucosamine 1-phosphate <=> Diphosphate + UDP-N-acetyl-alpha-D-glucosamine (R00416, EC 2.7.7.23). Catalysed by bifunctional UDP-N-acetylglucosamine pyrophosphorylase / glucosamine-1-phosphate N-acetyltransferase: Suden_1014.
(5) UDP-N-acetyl-alpha-D-glucosamine => UDP-N-acetyl-3-(1-carboxyvinyl)-D-glucosamine. Phosphoenolpyruvate + UDP-N-acetyl-alpha-D-glucosamine <=> UDP-N-acetyl-3-(1-carboxyvinyl)-D-glucosamine + Orthophosphate (R00660, EC 2.5.1.7). Catalysed by UDP-N-acetylglucosamine 1-carboxyvinyltransferase: Suden_0556.
(6) UDP-N-acetyl-3-(1-carboxyvinyl)-D-glucosamine => UDP-N-acetylmuramate. UDP-N-acetylmuramate + NAD+ <=> UDP-N-acetyl-3-(1-carboxyvinyl)-D-glucosamine + NADH + H+ (R03191, EC 1.3.1.98). Catalysed by UDP-N-acetylmuramate dehydrogenase: Suden_2006. Alternatively: UDP-N-acetylmuramate + NADP+ <=> UDP-N-acetyl-3-(1-carboxyvinyl)-D-glucosamine + NADPH + H+ (R03192, EC 1.3.1.98). Catalysed by UDP-N-acetylmuramate dehydrogenase: Suden_2006.

[Reaction sequence 2]
(1) Sedoheptulose 7-phosphate <=> D-glycero-beta-D-manno-Heptose 7-phosphate (R05645, EC 5.3.1.28). Catalysed by D-sedoheptulose 7-phosphate isomerase: Suden_0184, Suden_0573.
(2) D-glycero-beta-D-manno-Heptose 7-phosphate => D-glycero-beta-D-manno-Heptose 1,7-bisphosphate. ATP + D-glycero-beta-D-manno-Heptose 7-phosphate <=> ADP + D-glycero-beta-D-manno-Heptose 1,7-bisphosphate (R05646, EC 2.7.1.167). Catalysed by D-beta-D-heptose 7-phosphate kinase / D-beta-D-heptose 1-phosphate adenosyltransferase: Suden_0580.
(3) D-glycero-beta-D-manno-Heptose 1,7-bisphosphate => D-glycero-beta-D-manno-Heptose 1-phosphate. D-glycero-beta-D-manno-Heptose 1,7-bisphosphate + H2O <=> D-glycero-beta-D-manno-Heptose 1-phosphate + Orthophosphate (R05647, EC 3.1.3.82). Catalysed by D-glycero-D-manno-heptose 1,7-bisphosphate phosphatase: Suden_0574.
(4) D-glycero-beta-D-manno-Heptose 1-phosphate => ADP-D-glycero-beta-D-manno-heptose. ATP + D-glycero-beta-D-manno-Heptose 1-phosphate <=> Diphosphate + ADP-D-glycero-beta-D-manno-heptose (R05644, EC 2.7.7.70). Catalysed by D-beta-D-heptose 7-phosphate kinase / D-beta-D-heptose 1-phosphate adenosyltransferase: Suden_0580.
(5) ADP-D-glycero-beta-D-manno-heptose <=> ADP-L-glycero-beta-D-manno-heptose (R05176, EC 5.1.3.20). Catalysed by ADP-L-glycero-D-manno-heptose 6-epimerase: Suden_0579.

[Reaction sequence 3]
(1) UDP-N-acetyl-alpha-D-glucosamine => UDP-N-acetyl-2-amino-2-deoxy-D-glucuronate. UDP-N-acetyl-alpha-D-glucosamine + 2 NAD+ + H2O <=> UDP-N-acetyl-2-amino-2-deoxy-D-glucuronate + 2 NADH + 2 H+ (R00421, EC 1.1.1.136). Catalysed by UDP-N-acetyl-D-glucosamine/UDP-N-acetyl-D-galactosamine dehydrogenase: Suden_1423.
(2) UDP-N-acetyl-2-amino-2-deoxy-D-glucuronate => UDP-2-acetamido-2-deoxy-alpha-D-ribo-hex-3-uluronate. UDP-N-acetyl-2-amino-2-deoxy-D-glucuronate + NAD+ <=> UDP-2-acetamido-2-deoxy-alpha-D-ribo-hex-3-uluronate + NADH + H+ (R10140, EC 1.1.1.335). Catalysed by UDP-N-acetyl-2-amino-2-deoxyglucuronate dehydrogenase: Suden_1422.
(3) UDP-2-acetamido-2-deoxy-alpha-D-ribo-hex-3-uluronate => UDP-2-acetamido-3-amino-2,3-dideoxy-alpha-D-glucuronate. UDP-2-acetamido-2-deoxy-alpha-D-ribo-hex-3-uluronate + L-Glutamate <=> UDP-2-acetamido-3-amino-2,3-dideoxy-alpha-D-glucuronate + 2-Oxoglutarate (R10141, EC 2.6.1.98). Catalysed by UDP-2-acetamido-2-deoxy-ribo-hexuluronate aminotransferase: Suden_0902.
(4) UDP-2-acetamido-3-amino-2,3-dideoxy-alpha-D-glucuronate => UDP-2,3-diacetamido-2,3-dideoxy-alpha-D-glucuronate. Acetyl-CoA + UDP-2-acetamido-3-amino-2,3-dideoxy-alpha-D-glucuronate <=> CoA + UDP-2,3-diacetamido-2,3-dideoxy-alpha-D-glucuronate (R10100, EC 2.3.1.201). Catalysed by UDP-2-acetamido-3-amino-2,3-dideoxy-glucuronate N-acetyltransferase: Suden_1421.
(5) UDP-2,3-diacetamido-2,3-dideoxy-alpha-D-glucuronate <=> UDP-2,3-diacetamido-2,3-dideoxy-alpha-D-mannuronate (R09600, EC 5.1.3.23). Catalysed by UDP-GlcNAc3NAcA epimerase: Suden_1418.

[Reaction sequence 4]
(1) D-Ribulose 5-phosphate => D-Arabinose 5-phosphate. D-Arabinose 5-phosphate <=> D-Ribulose 5-phosphate (R01530, EC 5.3.1.13). Catalysed by arabinose-5-phosphate isomerase: Suden_0213.
(2) D-Arabinose 5-phosphate => 3-Deoxy-D-manno-octulosonate 8-phosphate. 3-Deoxy-D-manno-octulosonate 8-phosphate + Orthophosphate <=> Phosphoenolpyruvate + D-Arabinose 5-phosphate + H2O (R03254, EC 2.5.1.55). Catalysed by 2-dehydro-3-deoxyphosphooctonate aldolase (KDO 8-P synthase): Suden_0401.
(3) 3-Deoxy-D-manno-octulosonate 8-phosphate => 3-Deoxy-D-manno-octulosonate. 3-Deoxy-D-manno-octulosonate 8-phosphate + H2O <=> 3-Deoxy-D-manno-octulosonate + Orthophosphate (R03350, EC 3.1.3.45). Catalysed by 3-deoxy-D-manno-octulosonate 8-phosphate phosphatase (KDO 8-P phosphatase): Suden_1079.
(4) 3-Deoxy-D-manno-octulosonate => CMP-3-deoxy-D-manno-octulosonate. CTP + 3-Deoxy-D-manno-octulosonate <=> Diphosphate + CMP-3-deoxy-D-manno-octulosonate (R03351, EC 2.7.7.38). Catalysed by 3-deoxy-manno-octulosonate cytidylyltransferase (CMP-KDO synthetase): Suden_0727.

[Reaction sequence 5]
(1) GDP-mannose => GDP-4-dehydro-6-deoxy-D-mannose. GDP-mannose <=> GDP-4-dehydro-6-deoxy-D-mannose + H2O (R00888, EC 4.2.1.47). Catalysed by GDPmannose 4,6-dehydratase: Suden_1704.
(2) GDP-4-dehydro-6-deoxy-D-mannose => GDP-6-deoxy-D-talose. GDP-6-deoxy-D-talose + NAD+ <=> GDP-4-dehydro-6-deoxy-D-mannose + NADH + H+ (R03396, EC 1.1.1.135). Catalysed by GDP-6-deoxy-D-talose 4-dehydrogenase: Suden_1703. Alternatively: GDP-6-deoxy-D-talose + NADP+ <=> GDP-4-dehydro-6-deoxy-D-mannose + NADPH + H+ (R03398, EC 1.1.1.135). Catalysed by GDP-6-deoxy-D-talose 4-dehydrogenase: Suden_1703.

[Reaction sequence 6]
(1) UDP-glucose => UDP-glucuronate. UDP-glucose + H2O + 2 NAD+ <=> UDP-glucuronate + 2 NADH + 2 H+ (R00286, EC 1.1.1.22). Catalysed by UDPglucose 6-dehydrogenase: Suden_1968.
(2) UDP-glucuronate <=> UDP-D-galacturonate (R01385, EC 5.1.3.6). Catalysed by UDP-glucuronate 4-epimerase: Suden_0894.

[Reaction sequence 7 (genes listed for only part of it)]
(1) D-Fructose 6-phosphate <=> D-Mannose 6-phosphate. Reaction R00772. No gene is listed for this step.
(2) D-Mannose 6-phosphate <=> D-Mannose 1-phosphate (R01818, EC 5.4.2.8). Catalysed by phosphomannomutase / phosphoglucomutase: Suden_0623.
(3) D-Mannose 1-phosphate => GDP-mannose. GTP + D-Mannose 1-phosphate <=> Diphosphate + GDP-mannose (R00885, EC 2.7.7.13). Catalysed by mannose-1-phosphate guanylyltransferase: Suden_0175; mannose-1-phosphate guanylyltransferase: Suden_1734.
(4) GDP-mannose => GDP-4-dehydro-6-deoxy-D-mannose. Reaction R00888 (Suden_1704), as in step 1 of reaction sequence 5.
(5) GDP-4-dehydro-6-deoxy-D-mannose => GDP-4-amino-4,6-dideoxy-alpha-D-mannose. GDP-4-amino-4,6-dideoxy-alpha-D-mannose + 2-Oxoglutarate <=> GDP-4-dehydro-6-deoxy-D-mannose + L-Glutamate (R10460, EC 2.6.1.102). Catalysed by perosamine synthetase: Suden_0190, Suden_0593, Suden_0852.

[Reaction sequence 8 (genes listed for only part of it)]
(1) 1,6-Anhydro-N-acetyl-beta-muramate => N-Acetylmuramic acid 6-phosphate. ATP + 1,6-Anhydro-N-acetyl-beta-muramate + H2O <=> ADP + N-Acetylmuramic acid 6-phosphate (R12755, EC 2.7.1.170). Catalysed by anhydro-N-acetylmuramic acid kinase: Suden_2071.
(2) N-Acetylmuramic acid 6-phosphate => N-Acetylmuramate. Reaction R11785. No gene is listed for this step.
(3) N-Acetylmuramate => N-Acetylmuramic acid alpha-1-phosphate. N-Acetylmuramate + ATP <=> N-Acetylmuramic acid alpha-1-phosphate + ADP (R11024, EC 2.7.1.221). Catalysed by N-acetylmuramate 1-kinase: Suden_2072.
(4) N-Acetylmuramic acid alpha-1-phosphate => UDP-N-acetylmuramate. N-Acetylmuramic acid alpha-1-phosphate + UTP <=> UDP-N-acetylmuramate + Diphosphate (R11025, EC 2.7.7.99). Catalysed by N-acetyl-alpha-D-muramate 1-phosphate uridylyltransferase: Suden_2073.

[Reaction sequence 9 (genes listed for only part of it)]
(1) alpha-D-Glucose => alpha-D-Glucose 6-phosphate. Reaction R01786 or R02189. No gene is listed for this step.
(2) alpha-D-Glucose 6-phosphate => D-Glucose 1-phosphate. D-Glucose 1-phosphate <=> alpha-D-Glucose 6-phosphate (R00959, EC 5.4.2.2). Catalysed by phosphomannomutase / phosphoglucomutase: Suden_0623.
(3) D-Glucose 1-phosphate => UDP-glucose. UTP + D-Glucose 1-phosphate <=> Diphosphate + UDP-glucose (R00289, EC 2.7.7.9). Catalysed by UTP--glucose-1-phosphate uridylyltransferase: Suden_1473.

[Reaction sequence 10 (genes listed for only part of it)]
(1) Sedoheptulose 7-phosphate <=> D-glycero-alpha-D-manno-Heptose 7-phosphate (R09769, EC 5.3.1.28). Catalysed by D-sedoheptulose 7-phosphate isomerase: Suden_0184, Suden_0573.
(2) D-glycero-alpha-D-manno-Heptose 7-phosphate => D-glycero-alpha-D-manno-Heptose 1,7-bisphosphate. Reaction R09770. No gene is listed for this step.
(3) D-glycero-alpha-D-manno-Heptose 1,7-bisphosphate => D-glycero-alpha-D-manno-Heptose 1-phosphate. D-glycero-alpha-D-manno-Heptose 1,7-bisphosphate + H2O <=> D-glycero-alpha-D-manno-Heptose 1-phosphate + Orthophosphate (R09771, EC 3.1.3.83). Catalysed by D-glycero-D-manno-heptose 1,7-bisphosphate phosphatase: Suden_0574.
(4) D-glycero-alpha-D-manno-Heptose 1-phosphate => GDP-D-glycero-alpha-D-manno-heptose. Reaction R09772. No gene is listed for this step.

[Reaction sequence 11 (genes listed for only part of it)]
(1) UDP-N,N'-diacetylbacillosamine => 2,4-Diacetamido-2,4,6-trideoxy-D-mannopyranose. UDP-N,N'-diacetylbacillosamine + H2O <=> UDP + 2,4-Diacetamido-2,4,6-trideoxy-D-mannopyranose (R10187, EC 3.2.1.184). Catalysed by GDP/UDP-N,N'-diacetylbacillosamine 2-epimerase (hydrolysing): Suden_0597.
(2) 2,4-Diacetamido-2,4,6-trideoxy-D-mannopyranose => N,N'-Diacetyllegionaminate. 2,4-Diacetamido-2,4,6-trideoxy-D-mannopyranose + Phosphoenolpyruvate + H2O <=> N,N'-Diacetyllegionaminate + Orthophosphate (R10304, EC 2.5.1.101). Catalysed by N,N'-diacetyllegionaminate synthase: Suden_0595.
(3) N,N'-Diacetyllegionaminate => CMP-N,N'-diacetyllegionaminate. Reaction R10182. No gene is listed for this step.

[Further reactions]
dTDP-glucose => dTDP-4-oxo-6-deoxy-D-glucose. dTDP-glucose <=> dTDP-4-oxo-6-deoxy-D-glucose + H2O (R06513, EC 4.2.1.46). Catalysed by dTDP-glucose 4,6-dehydratase: Suden_0179.
UDP-N-acetyl-D-galactosamine => UDP-N-acetyl-D-galactosaminuronic acid. UDP-N-acetyl-D-galactosamine + 2 NAD+ + H2O <=> UDP-N-acetyl-D-galactosaminuronic acid + 2 NADH + 2 H+ (R06894, EC 1.1.1.-). Catalysed by UDP-N-acetyl-D-glucosamine/UDP-N-acetyl-D-galactosamine dehydrogenase: Suden_1423.
alpha-D-Glucose 6-phosphate <=> D-Fructose 6-phosphate (R13199, EC 5.3.1.9). Catalysed by glucose-6-phosphate isomerase: Suden_1472.
N-Acetyl-D-glucosamine => N-Acetyl-alpha-D-glucosamine 1-phosphate. N-Acetyl-D-glucosamine + ATP <=> N-Acetyl-alpha-D-glucosamine 1-phosphate + ADP (R08968, EC 2.7.1.162, 2.7.1.-). Catalysed by N-acetylmuramate 1-kinase: Suden_2072.

This pathway is Biosynthesis of nucleotide sugars - Sulfurimonas denitrificans.
KEGG pathway tdn01250
Class: Pathway map

[Modules complete in this genome]
CMP-KDO biosynthesis, ribulose-5P => CMP-KDO (M00063)
ADP-LDmanHep biosynthesis, sedoheptulose-7P => ADP-LDmanHep (M00064)
UDP-GlcNAc biosynthesis, prokaryotes, Fru-6P => UDP-GlcNAc (M00909)
UDP-MurNAc biosynthesis, Fru-6P => UDP-MurNAc (M00995)
UDP-GlcA/GalA biosynthesis, UDP-Glc => UDP-GlcA => UDP-GalA (M00999)
UDP-ManNAc3NAcA biosynthesis, UDP-GlcNAc => UDP-ManNAc3NAcA (M01035)
GDP-6-deoxy-Tal biosynthesis, GDP-Man => GDP-6-deoxy-Tal (M01019)
